TRUNC_050 (petemeng/metagenomics-best-practices): dTDP-sibirosamine biosynthesis
Organism: an organism or community that the file does not name
3 reactions and 3 genes.

- Glucose-1-phosphate + TTP ⇌ PPi + dTDPglucose in the cytosol. dTTP:alpha-D-glucose-1-phosphate thymidylyltransferase (EC 2.7.7.24), encoded by TRUNC_050__k141_21507_33.
- dTDPglucose → H2O + dTDP-4-oxo-6-deoxy-D-glucose in the cytosol. dTDPglucose 4,6-hydro-lyase (EC 4.2.1.46), encoded by TRUNC_050__k141_21924_17.
- dTDP-4-oxo-6-deoxy-D-glucose ⇌ dTDP-4-oxo-L-rhamnose in the cytosol. dTDP-4-dehydro-6-deoxy-D-glucose 3,5-epimerase (EC 5.1.3.13), encoded by TRUNC_050__k141_21507_32.

Genes: TRUNC_050__k141_21507_33, TRUNC_050__k141_21924_17, TRUNC_050__k141_21507_32